Glycine, serine and threonine metabolism in Metamycoplasma hominis ATCC 27545
Subsystem of 1267000.5 (emmamglass/PATHGENN), a genome-scale metabolic model of Metamycoplasma hominis ATCC 27545. It holds 4 reactions and 3 genes.
The model file names no subsystems; reactions are grouped by the subsystem or pathway that their identifiers have in BiGG, VMH, KEGG or MetaCyc, so a group may be only a fragment of its pathway.
The model names genes by KEGG entries, such as mhom:MLBD4_02770. These are probably homologs, not this organism's own genes.

1. 5,10-Methylenetetrahydrofolate:glycine hydroxymethyltransferase (rxn38130_c), EC 2.1.2.1
   L-Serine + Tetrahydrofolate <-> Glycine + 5-10-Methylenetetrahydrofolate + H2O  (cytosol)
   Genes: mhom:MLBD4_02770

2. Glycine Cleavage System (rxn30025_c), EC 1.4.4.2, 1.8.1.4, 2.1.2.10
   NAD + Glycine + Tetrahydrofolate -> NADH + CO2 + NH3 + 5-10-Methylenetetrahydrofolate  (cytosol)

3. R09800 (rxn16641_c), EC 3.5.4.44
   Ectoine + H2O <-> (2S)-2-acetamido-4-aminobutanoate  (cytosol)
   Genes: bco:Bcell_3360

4. Creatine amidinohydrolase (rxn01142_c), EC 3.5.3.3
   Creatine + H2O -> Urea + Sarcosine  (cytosol)
   Genes: mamo:A6B35_32655

Genes: mhom:MLBD4_02770, bco:Bcell_3360, mamo:A6B35_32655